# De Novo Triacylglycerol Biosynthesis TG(15:0/20:4(8Z,11Z,14Z,17Z)/22:1(13Z)) (SMP0065059, PW066069)

Organism: Mus musculus
Category: Metabolic

## Reactions and transport
1. NADH + Dihydroxyacetone phosphate + Hydrogen Ion => NAD + Glycerol 3-phosphate; enzyme: Glycerol-3-phosphate dehydrogenase [NAD(+)], cytoplasmic (Gpd1)
2. Pentadecanoyl-CoA + Glycerol 3-phosphate => Coenzyme A + LPA(15:0/0:0); enzyme: Glycerol-3-phosphate acyltransferase 1, mitochondrial (Gpam)
3. Transport: LPA(15:0/0:0) [Mitochondrial Outer Membrane] => LPA(15:0/0:0) [Endoplasmic Reticulum Membrane]
4. LPA(15:0/0:0) + Eicosatetraenoyl-CoA => Coenzyme A + PA(15:0/20:4(8Z,11Z,14Z,17Z)); enzyme: 1-acyl-sn-glycerol-3-phosphate acyltransferase beta (Agpat2)
5. Water + PA(15:0/20:4(8Z,11Z,14Z,17Z)) => DG(15:0/20:4(8Z,11Z,14Z,17Z)/0:0) + Phosphate; enzyme: Phosphatidate phosphatase LPIN1 (Lpin1)
6. DG(15:0/20:4(8Z,11Z,14Z,17Z)/0:0) + Erucoyl-CoA => Coenzyme A + TG(15:0/20:4(8Z,11Z,14Z,17Z)/22:1(13Z)); enzyme: Diacylglycerol O-acyltransferase 1 (Dgat1)

## Linked pathways
Glycolysis via Dihydroxyacetone phosphate

## Proteins
Diacylglycerol O-acyltransferase 1 (Dgat1, Q9Z2A7); Glycerol-3-phosphate acyltransferase 1, mitochondrial (Gpam, Q61586); Phosphatidate phosphatase LPIN1 (Lpin1, Q91ZP3); 1-acyl-sn-glycerol-3-phosphate acyltransferase beta (Agpat2, Q8K3K7); Glycerol-3-phosphate dehydrogenase [NAD(+)], cytoplasmic (Gpd1, P13707)

## Metabolites
Coenzyme A; DG(15:0/20:4(8Z,11Z,14Z,17Z)/0:0); Dihydroxyacetone phosphate; Eicosatetraenoyl-CoA; Erucoyl-CoA; Glycerol 3-phosphate; Hydrogen Ion; LPA(15:0/0:0); NAD; NADH; PA(15:0/20:4(8Z,11Z,14Z,17Z)); Pentadecanoyl-CoA; Phosphate; TG(15:0/20:4(8Z,11Z,14Z,17Z)/22:1(13Z)); Water

## Summary
A triglyceride (TG, triacylglycerol, TAG, or triacylglyceride) is an ester derived from glycerol and three fatty acids. Triglycerides are the main constituents of body fat in humans and other animals, as well as vegetable fat. They are also present in the blood to enable the bidirectional transference of adipose fat and blood glucose from the liver, and are a major component of human skin oils (Wikipedia). De novo biosynthesis of triglycerides is also known as the phosphatidic acid pathway, and it is mainly associated with the liver and adipose tissue. All membrane-localized enzymes are coloured dark green in the image. First, dihydroxyacetone phosphate (or glycerone phosphate) from glycolysis is used by the cytosolic enzyme glycerol-3-phosphate dehydrogenase [NAD(+)] to synthesize sn-glycerol 3-phosphate. Second, the mitochondrial outer membrane enzyme glycerol-3-phosphate acyltransferase esterifies an acyl-group to the sn-1 position of sn-glycerol 3-phosphate to form 1-acyl-sn-glycerol 3-phosphate (lysophosphatidic acid or LPA). The next three steps are localized to the endoplasmic reticulum membrane. The enzyme 1-acyl-sn-glycerol-3-phosphate acyltransferase converts LPA into phosphatidic acid (1,2-diacyl-sn-glycerol 3-phosphate) by esterifying an acyl-group to the sn-2 position of the glycerol backbone. Next, magnesium-dependent phosphatidate phosphatase catalyzes the conversion of phosphatidic acid into diacylglycerol. Last, the enzyme diacylglycerol O-acyltransferase synthesizes triacylglycerol from diacylglycerol and a fatty acyl-CoA.